One subsystem of Halo_GEM_v1.1 (Halo-GEM), a genome-scale metabolic model of an organism that the file does not name: 6 reactions and 4 genes.

1. malonyl-CoA methyltransferase, EC 2.1.1.197
   Malonyl-[acyl-carrier protein] + S-Adenosyl-L-methionine → S-Adenosyl-L-homocysteine + Malonyl-acp-methyl-ester  (cytosol)
   Genes: TD01GL000624
   Rhea 34900; KEGG R09543

2. enoylpimeloyl-[acp] methyl ester reductase, EC 1.3.1.9
   Enoylpimeloyl-[acyl-carrier protein] methyl ester + NADH + H+ → NAD+ + Pimeloyl-[acyl-carrier protein] methyl ester  (cytosol)
   Genes: TD01GL002067

3. 3-oxo-glutaryl-[acp] methyl ester reductase, EC 1.1.1.100
   3-Ketoglutaryl-ACP-methyl-ester + NADPH + H+ → 3-Hydroxyglutaryl-[acyl-carrier protein] methyl ester + NADP+  (cytosol)
   Genes: TD01GL002267

4. enoylglutaryl-[acp] methyl ester reductase, EC 1.3.1.9
   Enoylglutaryl-[acyl-carrier protein] methyl ester + NADH + H+ → Glutaryl-[acyl-carrier protein] methyl ester + NAD+  (cytosol)
   Genes: TD01GL002067

5. 3-oxo-pimeloyl-[acp] methyl ester synthase, EC 2.3.1.179, 2.3.1.41
   Glutaryl-[acyl-carrier protein] methyl ester + Malonyl-[acyl-carrier protein] + H+ → 3-Ketopimeloyl-ACP-methyl-esters + Acyl carrier protein + CO2  (cytosol)
   Genes: TD01GL000147

6. 3-oxo-pimeloyl-[acp] methyl ester reductase, EC 1.1.1.100
   3-Ketopimeloyl-ACP-methyl-esters + NADPH + H+ → 3-Hydroxypimeloyl-[acyl-carrier protein] methyl ester + NADP+  (cytosol)
   Genes: TD01GL002267

Genes: TD01GL000624, TD01GL002067, TD01GL000147, TD01GL002267

Subsystem: 8-amino-7-oxononanoate biosynthesis I